Path2Models BMID000000141956: Benzoate degradation
Organism: Methylobacillus flagellatus (strain KT / ATCC 51484 / DSM 6875)
4 reactions and 2 genes.
The model assigns no subsystems; reactions are grouped by the KEGG pathway of their KEGG reaction, so a group may be only a fragment of its pathway. Arrows are two-way because the pipeline did not curate directions.

1. 4-Hydroxybenzoyl-CoA hydrolase, EC 3.1.2.23
   H2O + 4-hydroxybenzoyl-CoA(4-) ⇌ H(+) + CoA + 4-hydroxybenzoate  (intracellular)
   Genes: MetaCyc_GHWJ_2402_MONOMER

2. acetaldehyde:NAD+ oxidoreductase (CoA-acetylating), EC 1.2.1.10
   H(+) + NADH(2-) + acetyl-CoA(4-) ⇌ CoA + acetaldehyde + NAD(+)  (intracellular)

3. (S)-3-Hydroxybutanoyl-CoA hydro-lyase, EC 4.2.1.-, 4.2.1.116, 4.2.1.17, 4.2.1.55
   H2O + crotonoyl-CoA(4-) ⇌ (S)-3-hydroxybutanoyl-CoA(4-)  (intracellular)

4. R03966, EC 5.3.2.-, 5.3.2.6
   (3E)-2-oxohex-3-enedioate ⇌ (3E)-2-oxohex-3-enedioate  (intracellular)
   Genes: Mfla_1805